Cardiolipin Biosynthesis CL(18:1(11Z)/20:4(5Z,8Z,11Z,14Z)/18:1(9Z)/18:2(9Z,12Z)) (SMP0070620, PW071636)

Organism: Mus musculus
Category: Metabolic

Description
Cardiolipin (CL) is an important component of the inner mitochondrial membrane where it constitutes about 20% of the total lipid composition. It is essential for the optimal function of numerous enzymes that are involved in mitochondrial energy metabolism (Wikipedia). Cardiolipin biosynthesis occurs mainly in the mitochondria, but there also exists an alternative synthesis route for CDP-diacylglycerol that takes place in the endoplasmic reticulum. This second route may supplement this pathway. All membrane-localized enzymes are coloured dark green in the image. First, dihydroxyacetone phosphate (or glycerone phosphate) from glycolysis is used by the cytosolic enzyme glycerol-3-phosphate dehydrogenase [NAD(+)] to synthesize sn-glycerol 3-phosphate. Second, the mitochondrial outer membrane enzyme glycerol-3-phosphate acyltransferase esterifies an acyl-group to the sn-1 position of sn-glycerol 3-phosphate to form 1-acyl-sn-glycerol 3-phosphate (lysophosphatidic acid or LPA). Third, the enzyme 1-acyl-sn-glycerol-3-phosphate acyltransferase converts LPA into phosphatidic acid (PA or 1,2-diacyl-sn-glycerol 3-phosphate) by esterifying an acyl-group to the sn-2 position of the glycerol backbone. PA is then transferred to the inner mitochondrial membrane to continue cardiolipin synthesis. Fourth, magnesium-dependent phosphatidate cytidylyltransferase catalyzes the conversion of PA into CDP-diacylglycerol. Fifth, CDP-diacylglycerol--glycerol-3-phosphate 3-phosphatidyltransferase synthesizes phosphatidylglycerophosphate (PGP). Sixth, phosphatidylglycerophosphatase and protein-tyrosine phosphatase dephosphorylates PGP to form phosphatidylglycerol (PG). Last, cardiolipin synthase catalyzes the synthesis of cardiolipin by transferring a phosphatidyl group from a second CDP-diacylglycerol to PG. It requires a divalent metal cation cofactor.

Proteins
Glycerol-3-phosphate acyltransferase 1, mitochondrial (Gpam, Q61586); Phosphatidylglycerophosphatase and protein-tyrosine phosphatase 1 (Ptpmt1, Q66GT5); CDP-diacylglycerol--glycerol-3-phosphate 3-phosphatidyltransferase, mitochondrial (Pgs1, Q8BHF7); Phosphatidate cytidylyltransferase 2 (Cds2, Q99L43); 1-acyl-sn-glycerol-3-phosphate acyltransferase epsilon (Agpat5, Q9D1E8); Cardiolipin synthase (CMP-forming) (Crls1, Q80ZM8); Glycerol-3-phosphate dehydrogenase [NAD(+)], cytoplasmic (Gpd1, P13707)

Metabolites
Arachidonyl-CoA; CDP-DG(18:1(11Z)/20:4(5Z,8Z,11Z,14Z)); CDP-DG(18:1(9Z)/18:2(9Z,12Z)); CL(18:1(11Z)/20:4(5Z,8Z,11Z,14Z)/18:1(9Z)/18:2(9Z,12Z)); Coenzyme A; Cytidine monophosphate; Cytidine triphosphate; Dihydroxyacetone phosphate; Glycerol 3-phosphate; Hydrogen Ion; LPA(18:1(11Z)/0:0); NAD; NADH; PA(18:1(11Z)/20:4(5Z,8Z,11Z,14Z)); PG(18:1(11Z)/20:4(5Z,8Z,11Z,14Z)); PGP(18:1(11Z)/20:4(5Z,8Z,11Z,14Z)); Phosphate; Pyrophosphate; Water; cis-Vaccenoyl-CoA

Reactions
1. NADH + Dihydroxyacetone phosphate + Hydrogen Ion => NAD + Glycerol 3-phosphate; catalysed by Glycerol-3-phosphate dehydrogenase [NAD(+)], cytoplasmic (Gpd1)
2. Glycerol 3-phosphate + cis-Vaccenoyl-CoA => Coenzyme A + LPA(18:1(11Z)/0:0); catalysed by Glycerol-3-phosphate acyltransferase 1, mitochondrial (Gpam)
3. Arachidonyl-CoA + LPA(18:1(11Z)/0:0) => Coenzyme A + PA(18:1(11Z)/20:4(5Z,8Z,11Z,14Z)); catalysed by 1-acyl-sn-glycerol-3-phosphate acyltransferase epsilon (Agpat5)
4. Transport: PA(18:1(11Z)/20:4(5Z,8Z,11Z,14Z)) [Mitochondrial Outer Membrane] => PA(18:1(11Z)/20:4(5Z,8Z,11Z,14Z)) [Mitochondrial Inner Membrane]
5. Cytidine triphosphate + PA(18:1(11Z)/20:4(5Z,8Z,11Z,14Z)) => CDP-DG(18:1(11Z)/20:4(5Z,8Z,11Z,14Z)) + Pyrophosphate; catalysed by Phosphatidate cytidylyltransferase 2 (Cds2); EC 2.7.7.41
6. CDP-DG(18:1(11Z)/20:4(5Z,8Z,11Z,14Z)) + Glycerol 3-phosphate => Cytidine monophosphate + PGP(18:1(11Z)/20:4(5Z,8Z,11Z,14Z)); catalysed by CDP-diacylglycerol--glycerol-3-phosphate 3-phosphatidyltransferase, mitochondrial (Pgs1); EC 2.7.8.5
7. Water + PGP(18:1(11Z)/20:4(5Z,8Z,11Z,14Z)) => PG(18:1(11Z)/20:4(5Z,8Z,11Z,14Z)) + Phosphate; catalysed by Phosphatidylglycerophosphatase and protein-tyrosine phosphatase 1 (Ptpmt1)
8. PG(18:1(11Z)/20:4(5Z,8Z,11Z,14Z)) + CDP-DG(18:1(9Z)/18:2(9Z,12Z)) => Cytidine monophosphate + CL(18:1(11Z)/20:4(5Z,8Z,11Z,14Z)/18:1(9Z)/18:2(9Z,12Z)); catalysed by Cardiolipin synthase (CMP-forming) (Crls1)

Linked pathways
Glycolysis via Dihydroxyacetone phosphate